Glycerolipid metabolism in Falsihalocynthiibacter arcticus
Subsystem of KBase model GCF_000812665.2, a genome-scale metabolic model of Falsihalocynthiibacter arcticus. It holds 3 reactions and 12 genes.
The model file names no subsystems; reactions are grouped by the subsystem or pathway that their identifiers have in BiGG, VMH, KEGG or MetaCyc, so a group may be only a fragment of its pathway.

1. ATP:glycerol 3-phosphotransferase (rxn00615_c0), EC 2.7.1.30
   ATP + Glycerol ⇌ ADP + H+ + Glycerol-3-phosphate  (cytosol)
   Genes: RC74_RS13165
   KEGG R00847

2. Glycerol:NAD+ oxidoreductase (rxn00763_c0), EC 1.1.1.-, 1.1.1.1, 1.1.1.21
   NAD + Glycerol ⇌ NADH + H+ + D-Glyceraldehyde  (cytosol)
   Genes: RC74_RS03925 and RC74_RS18285 and RC74_RS14780
   KEGG R01036

3. D-Glyceraldehyde:NAD+ oxidoreductase (rxn01286_c0), EC 1.2.1.3
   H2O + NAD + D-Glyceraldehyde → NADH + 2 H+ + Glycerate  (cytosol)
   Genes: RC74_RS13800 and RC74_RS03355 and RC74_RS03920 and RC74_RS13635 and RC74_RS14170 and RC74_RS03325 and RC74_RS09045 and RC74_RS13680
   KEGG R01752